One subsystem of AGORA2 Helicobacter pylori Hp P 8b, a genome-scale metabolic model of Helicobacter pylori Hp P 8b, version 2.01: 99 reactions and 6 genes.
Reactions are grouped by the subsystem they have in other AGORA2 strains.

1. 2-methylpropionyl-ACPmalonyl-[acyl-carrier-protein] C-acyltransferase (decarboxylating), EC 2.3.1.41
   2-methylpropionyl-ACP,isobutyryl-ACP + proton + Malonyl-[acyl-carrier protein] -> 4-methyl-3-oxo-pentanoyl-ACP + acyl carrier protein + Carbon dioxide  (cytoplasm)
   Genes: AYS22_RS01390 and AYS22_RS02900

2. 4-methyl-3-oxo-pentanoyl-ACPNADP+ oxidoreductase, EC 1.1.1.100
   4-methyl-3-oxo-pentanoyl-ACP + proton + Nicotinamide adenine dinucleotide phosphate - reduced <-> 4-methyl-3-hydroxy-pentanoyl-ACP + Nicotinamide adenine dinucleotide phosphate  (cytoplasm)
   Genes: AYS22_RS02530 or AYS22_RS02910

3. 3-methylbutanoyl-ACPmalonyl-[acyl-carrier-protein] C-acyltransferase (decarboxylating), EC 2.3.1.41
   3-methylbutanoyl-ACP,isovaleryl-ACP + proton + Malonyl-[acyl-carrier protein] -> 5-methyl-3-oxo-hexanoyl-ACP + acyl carrier protein + Carbon dioxide  (cytoplasm)
   Genes: AYS22_RS02900 and AYS22_RS01390

4. 5-methyl-3-oxo-hexanoyl-ACPNADP+ oxidoreductase, EC 1.1.1.100
   5-methyl-3-oxo-hexanoyl-ACP + proton + Nicotinamide adenine dinucleotide phosphate - reduced <-> 5-methyl-3-hydroxy-hexanoyl-ACP + Nicotinamide adenine dinucleotide phosphate  (cytoplasm)
   Genes: AYS22_RS02910 or AYS22_RS02530

5. 5-methyl-3-hydroxy-hexanoyl-ACP hydro-lyase, EC 4.2.1.59
   5-methyl-3-hydroxy-hexanoyl-ACP -> 5-methyl-trans-hex-2-enoyl-ACP + Water  (cytoplasm)

6. 5-methyl-trans-hex-2-enoyl-ACPNAD+ oxidoreductase (A-specific), EC 1.3.1.9
   5-methyl-trans-hex-2-enoyl-ACP + proton + Nicotinamide adenine dinucleotide - reduced -> 5-methyl-hexanoyl-ACP + Nicotinamide adenine dinucleotide  (cytoplasm)
   Genes: AYS22_RS01355

7. 5-methyl-hexanoyl-ACPmalonyl-[acyl-carrier-protein] C-acyltransferase (decarboxylating), EC 2.3.1.41
   5-methyl-hexanoyl-ACP + proton + Malonyl-[acyl-carrier protein] -> 7-methyl-3-oxo-octanoyl-ACP + acyl carrier protein + Carbon dioxide  (cytoplasm)
   Genes: AYS22_RS02900 and AYS22_RS01390

8. 7-methyl-3-oxo-octanoyl-ACPNADP+ oxidoreductase, EC 1.1.1.100
   7-methyl-3-oxo-octanoyl-ACP + proton + Nicotinamide adenine dinucleotide phosphate - reduced <-> 7-methyl-3-hydroxy-octanoyl-ACP + Nicotinamide adenine dinucleotide phosphate  (cytoplasm)
   Genes: AYS22_RS02530 or AYS22_RS02910

9. 7-methyl-3-hydroxy-octanoyl-ACP hydro-lyase, EC 4.2.1.59
   7-methyl-3-hydroxy-octanoyl-ACP -> 7-methyl-trans-oct-2-enoyl-ACP + Water  (cytoplasm)

10. 7-methyl-trans-oct-2-enoyl-ACPNAD+ oxidoreductase (A-specific), EC 1.3.1.9
   7-methyl-trans-oct-2-enoyl-ACP + proton + Nicotinamide adenine dinucleotide - reduced -> 7-methyl-octanoyl-ACP + Nicotinamide adenine dinucleotide  (cytoplasm)
   Genes: AYS22_RS01355

11. 7-methyl-octanoyl-ACPmalonyl-[acyl-carrier-protein] C-acyltransferase (decarboxylating), EC 2.3.1.41
   7-methyl-octanoyl-ACP + proton + Malonyl-[acyl-carrier protein] -> 9-methyl-3-oxo-decanoyl-ACP + acyl carrier protein + Carbon dioxide  (cytoplasm)
   Genes: AYS22_RS01390 and AYS22_RS02900

12. 9-methyl-3-oxo-decanoyl-ACPNADP+ oxidoreductase, EC 1.1.1.100
   9-methyl-3-oxo-decanoyl-ACP + proton + Nicotinamide adenine dinucleotide phosphate - reduced <-> 9-methyl-3-hydroxy-decanoyl-ACP + Nicotinamide adenine dinucleotide phosphate  (cytoplasm)
   Genes: AYS22_RS02530 or AYS22_RS02910

13. 9-methyl-3-hydroxy-decanoyl-ACP hydro-lyase, EC 4.2.1.59
   9-methyl-3-hydroxy-decanoyl-ACP -> 9-methyl-trans-dec-2-enoyl-ACP + Water  (cytoplasm)

14. 9-methyl-trans-dec-2-enoyl-ACPNAD+ oxidoreductase (A-specific), EC 1.3.1.9
   9-methyl-trans-dec-2-enoyl-ACP + proton + Nicotinamide adenine dinucleotide - reduced -> 9-methyl-decanoyl-ACP + Nicotinamide adenine dinucleotide  (cytoplasm)
   Genes: AYS22_RS01355

15. 9-methyl-decanoyl-ACPmalonyl-[acyl-carrier-protein] C-acyltransferase (decarboxylating), EC 2.3.1.41
   9-methyl-decanoyl-ACP + proton + Malonyl-[acyl-carrier protein] -> 11-methyl-3-oxo-dodecanoyl-ACP + acyl carrier protein + Carbon dioxide  (cytoplasm)
   Genes: AYS22_RS01390 and AYS22_RS02900

16. 11-methyl-3-oxo-dodecanoyl-ACPNADP+ oxidoreductase, EC 1.1.1.100
   11-methyl-3-oxo-dodecanoyl-ACP + proton + Nicotinamide adenine dinucleotide phosphate - reduced <-> 11-methyl-3-hydroxy-dodecanoyl-ACP + Nicotinamide adenine dinucleotide phosphate  (cytoplasm)
   Genes: AYS22_RS02910 or AYS22_RS02530

17. 11-methyl-3-hydroxy-dodecanoyl-ACP hydro-lyase, EC 4.2.1.59
   11-methyl-3-hydroxy-dodecanoyl-ACP -> 11-methyl-trans-dodec-2-enoyl-ACP + Water  (cytoplasm)

18. 11-methyl-trans-dodec-2-enoyl-ACPNAD+ oxidoreductase (A-specific), EC 1.3.1.9
   11-methyl-trans-dodec-2-enoyl-ACP + proton + Nicotinamide adenine dinucleotide - reduced -> 11-methyl-dodecanoyl-ACP + Nicotinamide adenine dinucleotide  (cytoplasm)
   Genes: AYS22_RS01355

19. 11-methyl-dodecanoyl-ACPmalonyl-[acyl-carrier-protein] C-acyltransferase (decarboxylating), EC 2.3.1.41
   11-methyl-dodecanoyl-ACP + proton + Malonyl-[acyl-carrier protein] -> 13-methyl-3-oxo-tetra-decanoyl-ACP + acyl carrier protein + Carbon dioxide  (cytoplasm)
   Genes: AYS22_RS02900 and AYS22_RS01390

20. 13-methyl-3-oxo-tetra-decanoyl-ACPNADP+ oxidoreductase, EC 1.1.1.100
   13-methyl-3-oxo-tetra-decanoyl-ACP + proton + Nicotinamide adenine dinucleotide phosphate - reduced <-> 13-methyl-3-hydroxy-tetra-decanoyl-ACP + Nicotinamide adenine dinucleotide phosphate  (cytoplasm)
   Genes: AYS22_RS02910 or AYS22_RS02530

21. 13-methyl-3-hydroxy-tetra-decanoyl-ACP hydro-lyase, EC 4.2.1.59
   13-methyl-3-hydroxy-tetra-decanoyl-ACP -> 13-methyl-trans-tetra-dec-2-enoyl-ACP + Water  (cytoplasm)

22. 13-methyl-trans-tetra-dec-2-enoyl-ACPNAD+ oxidoreductase (A-specific), EC 1.3.1.9
   13-methyl-trans-tetra-dec-2-enoyl-ACP + proton + Nicotinamide adenine dinucleotide - reduced -> 13-methyl-tetra-decanoyl-ACP + Nicotinamide adenine dinucleotide  (cytoplasm)
   Genes: AYS22_RS01355

23. 13-methyl-tetra-decanoyl-ACPmalonyl-[acyl-carrier-protein] C-acyltransferase (decarboxylating), EC 2.3.1.41
   13-methyl-tetra-decanoyl-ACP + proton + Malonyl-[acyl-carrier protein] -> 15-methyl-3-oxo-hexa-decanoyl-ACP + acyl carrier protein + Carbon dioxide  (cytoplasm)
   Genes: AYS22_RS02900 and AYS22_RS01390

24. 15-methyl-3-oxo-hexa-decanoyl-ACPNADP+ oxidoreductase, EC 1.1.1.100
   15-methyl-3-oxo-hexa-decanoyl-ACP + proton + Nicotinamide adenine dinucleotide phosphate - reduced <-> 15-methyl-3-hydroxy-hexa-decanoyl-ACP + Nicotinamide adenine dinucleotide phosphate  (cytoplasm)
   Genes: AYS22_RS02910 or AYS22_RS02530

25. 15-methyl-3-hydroxy-hexa-decanoyl-ACP hydro-lyase, EC 4.2.1.59
   15-methyl-3-hydroxy-hexa-decanoyl-ACP -> 15-methyl-trans-hexa-dec-2-enoyl-ACP + Water  (cytoplasm)

26. 15-methyl-trans-hexa-dec-2-enoyl-ACPNAD+ oxidoreductase (A-specific), EC 1.3.1.9
   15-methyl-trans-hexa-dec-2-enoyl-ACP + proton + Nicotinamide adenine dinucleotide - reduced -> 15-methyl-hexa-decanoyl-ACP + Nicotinamide adenine dinucleotide  (cytoplasm)
   Genes: AYS22_RS01355

27. 4-methyl-3-oxo-hexanoyl-ACPmalonyl-[acyl-carrier-protein] C-acyltransferase (decarboxylating), EC 2.3.1.41
   2-methylbutanoyl-ACP,2-methylbutyryl-ACP + proton + Malonyl-[acyl-carrier protein] -> 4-methyl-3-oxo-hexanoyl-ACP + acyl carrier protein + Carbon dioxide  (cytoplasm)
   Genes: AYS22_RS02900 and AYS22_RS01390

28. 4-methyl-3-oxo-hexanoyl-ACPNADP+ oxidoreductase, EC 1.1.1.100
   4-methyl-3-oxo-hexanoyl-ACP + proton + Nicotinamide adenine dinucleotide phosphate - reduced <-> 4-methyl-3-hydroxy-hexanoyl-ACP + Nicotinamide adenine dinucleotide phosphate  (cytoplasm)
   Genes: AYS22_RS02530 or AYS22_RS02910

29. 4-methyl-3-hydroxy-hexanoyl-ACP hydro-lyase, EC 4.2.1.59
   4-methyl-3-hydroxy-hexanoyl-ACP -> 4-methyl-trans-hex-2-enoyl-ACP + Water  (cytoplasm)

30. 4-methyl-trans-hex-2-enoyl-ACPNAD+ oxidoreductase (A-specific), EC 1.3.1.9
   4-methyl-trans-hex-2-enoyl-ACP + proton + Nicotinamide adenine dinucleotide - reduced -> 4-methyl-hexanoyl-ACP + Nicotinamide adenine dinucleotide  (cytoplasm)
   Genes: AYS22_RS01355

31. 4-methyl-hexanoyl-ACPmalonyl-[acyl-carrier-protein] C-acyltransferase (decarboxylating), EC 2.3.1.41
   4-methyl-hexanoyl-ACP + proton + Malonyl-[acyl-carrier protein] -> 6-methyl-3-oxo-octanoyl-ACP + acyl carrier protein + Carbon dioxide  (cytoplasm)
   Genes: AYS22_RS01390 and AYS22_RS02900

32. 6-methyl-3-oxo-octanoyl-ACPNADP+ oxidoreductase, EC 1.1.1.100
   6-methyl-3-oxo-octanoyl-ACP + proton + Nicotinamide adenine dinucleotide phosphate - reduced <-> 6-methyl-3-hydroxy-octanoyl-ACP + Nicotinamide adenine dinucleotide phosphate  (cytoplasm)
   Genes: AYS22_RS02530 or AYS22_RS02910

33. 6-methyl-3-hydroxy-octanoyl-ACP hydro-lyase, EC 4.2.1.59
   6-methyl-3-hydroxy-octanoyl-ACP -> 6-methyl-trans-oct-2-enoyl-ACP + Water  (cytoplasm)

34. 6-methyl-trans-oct-2-enoyl-ACPNAD+ oxidoreductase (A-specific), EC 1.3.1.9
   6-methyl-trans-oct-2-enoyl-ACP + proton + Nicotinamide adenine dinucleotide - reduced -> 6-methyl-octanoyl-ACP + Nicotinamide adenine dinucleotide  (cytoplasm)
   Genes: AYS22_RS01355

35. 6-methyl-octanoyl-ACPmalonyl-[acyl-carrier-protein] C-acyltransferase (decarboxylating), EC 2.3.1.41
   6-methyl-octanoyl-ACP + proton + Malonyl-[acyl-carrier protein] -> 8-methyl-3-oxo-decanoyl-ACP + acyl carrier protein + Carbon dioxide  (cytoplasm)
   Genes: AYS22_RS01390 and AYS22_RS02900

36. 8-methyl-3-oxo-decanoyl-ACPNADP+ oxidoreductase, EC 1.1.1.100
   8-methyl-3-oxo-decanoyl-ACP + proton + Nicotinamide adenine dinucleotide phosphate - reduced <-> 8-methyl-3-hydroxy-decanoyl-ACP + Nicotinamide adenine dinucleotide phosphate  (cytoplasm)
   Genes: AYS22_RS02530 or AYS22_RS02910

37. 8-methyl-3-hydroxy-decanoyl-ACP hydro-lyase, EC 4.2.1.59
   8-methyl-3-hydroxy-decanoyl-ACP -> 8-methyl-trans-dec-2-enoyl-ACP + Water  (cytoplasm)

38. 8-methyl-trans-dec-2-enoyl-ACPNAD+ oxidoreductase (A-specific), EC 1.3.1.9
   8-methyl-trans-dec-2-enoyl-ACP + proton + Nicotinamide adenine dinucleotide - reduced -> 8-methyl-decanoyl-ACP + Nicotinamide adenine dinucleotide  (cytoplasm)
   Genes: AYS22_RS01355

39. 8-methyl-decanoyl-ACPmalonyl-[acyl-carrier-protein] C-acyltransferase (decarboxylating), EC 2.3.1.41
   8-methyl-decanoyl-ACP + proton + Malonyl-[acyl-carrier protein] -> 10-methyl-3-oxo-dodecanoyl-ACP + acyl carrier protein + Carbon dioxide  (cytoplasm)
   Genes: AYS22_RS02900 and AYS22_RS01390

40. 10-methyl-3-oxo-dodecanoyl-ACPNADP+ oxidoreductase, EC 1.1.1.100
   10-methyl-3-oxo-dodecanoyl-ACP + proton + Nicotinamide adenine dinucleotide phosphate - reduced <-> 10-methyl-3-hydroxy-dodecanoyl-ACP + Nicotinamide adenine dinucleotide phosphate  (cytoplasm)
   Genes: AYS22_RS02910 or AYS22_RS02530

41. 10-methyl-3-hydroxy-dodecanoyl-ACP hydro-lyase, EC 4.2.1.59
   10-methyl-3-hydroxy-dodecanoyl-ACP -> 10-methyl-trans-dodec-2-enoyl-ACP + Water  (cytoplasm)

42. 10-methyl-trans-dodec-2-enoyl-ACPNAD+ oxidoreductase (A-specific), EC 1.3.1.9
   10-methyl-trans-dodec-2-enoyl-ACP + proton + Nicotinamide adenine dinucleotide - reduced -> 10-methyl-dodecanoyl-ACP + Nicotinamide adenine dinucleotide  (cytoplasm)
   Genes: AYS22_RS01355

43. 10-methyl-dodecanoyl-ACPmalonyl-[acyl-carrier-protein] C-acyltransferase (decarboxylating), EC 2.3.1.41
   10-methyl-dodecanoyl-ACP + proton + Malonyl-[acyl-carrier protein] -> 12-methyl-3-oxo-tetra-decanoyl-ACP + acyl carrier protein + Carbon dioxide  (cytoplasm)
   Genes: AYS22_RS02900 and AYS22_RS01390

44. 12-methyl-3-oxo-tetra-decanoyl-ACPNADP+ oxidoreductase, EC 1.1.1.100
   12-methyl-3-oxo-tetra-decanoyl-ACP + proton + Nicotinamide adenine dinucleotide phosphate - reduced <-> 12-methyl-3-hydroxy-tetra-decanoyl-ACP + Nicotinamide adenine dinucleotide phosphate  (cytoplasm)
   Genes: AYS22_RS02910 or AYS22_RS02530

45. 12-methyl-3-hydroxy-tetra-decanoyl-ACP hydro-lyase, EC 4.2.1.59
   12-methyl-3-hydroxy-tetra-decanoyl-ACP -> 12-methyl-trans-tetra-dec-2-enoyl-ACP + Water  (cytoplasm)

46. 12-methyl-trans-tetra-dec-2-enoyl-ACPNAD+ oxidoreductase (A-specific), EC 1.3.1.9
   12-methyl-trans-tetra-dec-2-enoyl-ACP + proton + Nicotinamide adenine dinucleotide - reduced -> 12-methyl-tetra-decanoyl-ACP + Nicotinamide adenine dinucleotide  (cytoplasm)
   Genes: AYS22_RS01355

47. 12-methyl-tetra-decanoyl-ACPmalonyl-[acyl-carrier-protein] C-acyltransferase (decarboxylating), EC 2.3.1.41
   12-methyl-tetra-decanoyl-ACP + proton + Malonyl-[acyl-carrier protein] -> 14-methyl-3-oxo-hexa-decanoyl-ACP + acyl carrier protein + Carbon dioxide  (cytoplasm)
   Genes: AYS22_RS01390 and AYS22_RS02900

48. 14-methyl-3-oxo-hexa-decanoyl-ACPNADP+ oxidoreductase, EC 1.1.1.100
   14-methyl-3-oxo-hexa-decanoyl-ACP + proton + Nicotinamide adenine dinucleotide phosphate - reduced <-> 14-methyl-3-hydroxy-hexa-decanoyl-ACP + Nicotinamide adenine dinucleotide phosphate  (cytoplasm)
   Genes: AYS22_RS02910 or AYS22_RS02530

49. 14-methyl-3-hydroxy-hexa-decanoyl-ACP hydro-lyase, EC 4.2.1.59
   14-methyl-3-hydroxy-hexa-decanoyl-ACP -> 14-methyl-trans-hexa-dec-2-enoyl-ACP + Water  (cytoplasm)

50. 14-methyl-trans-hexa-dec-2-enoyl-ACPNAD+ oxidoreductase (A-specific), EC 1.3.1.9
   14-methyl-trans-hexa-dec-2-enoyl-ACP + proton + Nicotinamide adenine dinucleotide - reduced -> 14-methyl-hexa-decanoyl-ACP + Nicotinamide adenine dinucleotide  (cytoplasm)
   Genes: AYS22_RS01355

51. 10-methyl-trans-undec-2-enoyl-ACPNAD+ oxidoreductase (A-specific), EC 1.3.1.9
   10-methyl-trans-undec-2-enoyl-ACP + proton + Nicotinamide adenine dinucleotide - reduced -> 10-methyl-undecanoyl-ACP + Nicotinamide adenine dinucleotide  (cytoplasm)
   Genes: AYS22_RS01355

52. 10-methyl-undecanoyl-ACPmalonyl-[acyl-carrier-protein] C-acyltransferase (decarboxylating), EC 2.3.1.41
   10-methyl-undecanoyl-ACP + proton + Malonyl-[acyl-carrier protein] -> 12-methyl-3-oxo-tridecanoyl-ACP + acyl carrier protein + Carbon dioxide  (cytoplasm)
   Genes: AYS22_RS01390 and AYS22_RS02900

53. 12-methyl-3-oxo-tridecanoyl-ACPNADP+ oxidoreductase, EC 1.1.1.100
   12-methyl-3-oxo-tridecanoyl-ACP + proton + Nicotinamide adenine dinucleotide phosphate - reduced <-> 12-methyl-3-hydroxy-tridecanoyl-ACP + Nicotinamide adenine dinucleotide phosphate  (cytoplasm)
   Genes: AYS22_RS02530 or AYS22_RS02910

54. 12-methyl-trans-tridec-2-enoyl-ACPNAD+ oxidoreductase (A-specific), EC 1.3.1.9
   12-methyl-trans-tridec-2-enoyl-ACP + proton + Nicotinamide adenine dinucleotide - reduced -> 12-methyl-tridecanoyl-ACP + Nicotinamide adenine dinucleotide  (cytoplasm)
   Genes: AYS22_RS01355

55. 12-methyl-tridecanoyl-ACPmalonyl-[acyl-carrier-protein] C-acyltransferase (decarboxylating), EC 2.3.1.41
   12-methyl-tridecanoyl-ACP + proton + Malonyl-[acyl-carrier protein] -> 14-methyl-3-oxo-pentadecanoyl-ACP + acyl carrier protein + Carbon dioxide  (cytoplasm)
   Genes: AYS22_RS02900 and AYS22_RS01390

56. 14-methyl-3-oxo-pentadecanoyl-ACPNADP+ oxidoreductase, EC 1.1.1.100
   14-methyl-3-oxo-pentadecanoyl-ACP + proton + Nicotinamide adenine dinucleotide phosphate - reduced <-> 14-methyl-3-hydroxy-pentadecanoyl-ACP + Nicotinamide adenine dinucleotide phosphate  (cytoplasm)
   Genes: AYS22_RS02530 or AYS22_RS02910

57. 14-methyl-trans-pentadec-2-enoyl-ACPNAD+ oxidoreductase (A-specific), EC 1.3.1.9
   14-methyl-trans-pentadec-2-enoyl-ACP + proton + Nicotinamide adenine dinucleotide - reduced -> 14-methyl-pentadecanoyl-ACP + Nicotinamide adenine dinucleotide  (cytoplasm)
   Genes: AYS22_RS01355

58. 4-methyl-trans-pent-2-enoyl-ACPNAD+ oxidoreductase (A-specific), EC 1.3.1.9
   4-methyl-trans-pent-2-enoyl-ACP + proton + Nicotinamide adenine dinucleotide - reduced -> 4-methyl-pentanoyl-ACP + Nicotinamide adenine dinucleotide  (cytoplasm)
   Genes: AYS22_RS01355

59. 4-methyl-pentanoyl-ACPmalonyl-[acyl-carrier-protein] C-acyltransferase (decarboxylating), EC 2.3.1.41
   4-methyl-pentanoyl-ACP + proton + Malonyl-[acyl-carrier protein] -> 6-methyl-3-oxo-heptanoyl-ACP + acyl carrier protein + Carbon dioxide  (cytoplasm)
   Genes: AYS22_RS01390 and AYS22_RS02900

60. 6-methyl-3-oxo-heptanoyl-ACPNADP+ oxidoreductase, EC 1.1.1.100
   6-methyl-3-oxo-heptanoyl-ACP + proton + Nicotinamide adenine dinucleotide phosphate - reduced <-> 6-methyl-3-hydroxy-heptanoyl-ACP + Nicotinamide adenine dinucleotide phosphate  (cytoplasm)
   Genes: AYS22_RS02530 or AYS22_RS02910

61. 6-methyl-trans-hept-2-enoyl-ACPNAD+ oxidoreductase (A-specific), EC 1.3.1.9
   6-methyl-trans-hept-2-enoyl-ACP + proton + Nicotinamide adenine dinucleotide - reduced -> 6-methyl-heptanoyl-ACP + Nicotinamide adenine dinucleotide  (cytoplasm)
   Genes: AYS22_RS01355

62. 6-methyl-heptanoyl-ACPmalonyl-[acyl-carrier-protein] C-acyltransferase (decarboxylating), EC 2.3.1.41
   6-methyl-heptanoyl-ACP + proton + Malonyl-[acyl-carrier protein] -> 8-methyl-3-oxo-nonanoyl-ACP + acyl carrier protein + Carbon dioxide  (cytoplasm)
   Genes: AYS22_RS01390 and AYS22_RS02900

63. 8-methyl-3-oxo-nonanoyl-ACPNADP+ oxidoreductase, EC 1.1.1.100
   8-methyl-3-oxo-nonanoyl-ACP + proton + Nicotinamide adenine dinucleotide phosphate - reduced <-> 8-methyl-3-hydroxy-nonanoyl-ACP + Nicotinamide adenine dinucleotide phosphate  (cytoplasm)
   Genes: AYS22_RS02910 or AYS22_RS02530

64. 8-methyl-trans-non-2-enoyl-ACPNAD+ oxidoreductase (A-specific), EC 1.3.1.9
   8-methyl-trans-non-2-enoyl-ACP + proton + Nicotinamide adenine dinucleotide - reduced -> 8-methyl-nonanoyl-ACP + Nicotinamide adenine dinucleotide  (cytoplasm)
   Genes: AYS22_RS01355

65. 8-methyl-nonanoyl-ACPmalonyl-[acyl-carrier-protein] C-acyltransferase (decarboxylating), EC 2.3.1.41
   8-methyl-nonanoyl-ACP + proton + Malonyl-[acyl-carrier protein] -> 10-methyl-3-oxo-undecanoyl-ACP + acyl carrier protein + Carbon dioxide  (cytoplasm)
   Genes: AYS22_RS01390 and AYS22_RS02900

66. 10-methyl-3-oxo-undecanoyl-ACPNADP+ oxidoreductase, EC 1.1.1.100
   10-methyl-3-oxo-undecanoyl-ACP + proton + Nicotinamide adenine dinucleotide phosphate - reduced <-> 10-methyl-3-hydroxy-undecanoyl-ACP + Nicotinamide adenine dinucleotide phosphate  (cytoplasm)
   Genes: AYS22_RS02530 or AYS22_RS02910

67. beta-ketoacyl-ACP synthase, EC 2.3.1.41
   Acetyl-ACP + proton + Malonyl-[acyl-carrier protein] -> acyl carrier protein + Acetoacetyl-ACP + Carbon dioxide  (cytoplasm)
   Genes: AYS22_RS01390 and AYS22_RS02900

68. 3-oxoacyl-[acyl-carrier-protein] reductase (n-C4:0), EC 1.1.1.100
   Acetoacetyl-ACP + proton + Nicotinamide adenine dinucleotide phosphate - reduced <-> (3R)-3-Hydroxyacyl-[acyl-carrier protein] + Nicotinamide adenine dinucleotide phosphate  (cytoplasm)
   Genes: AYS22_RS02530 or AYS22_RS02910 or WP_001160858.1

69. 3-hydroxyacyl-[acyl-carrier-protein] dehydratase (n-C4:0), EC 4.2.1.59
   (3R)-3-Hydroxyacyl-[acyl-carrier protein] -> But-2-enoyl-[acyl-carrier protein] + Water  (cytoplasm)

70. enoyl-[acyl-carrier-protein] reductase (NADH) (n-C4:0), EC 1.3.1.9
   But-2-enoyl-[acyl-carrier protein] + proton + Nicotinamide adenine dinucleotide - reduced -> Butyryl-ACP (n-C4:0ACP) + Nicotinamide adenine dinucleotide  (cytoplasm)
   Genes: AYS22_RS01355

71. 3-oxoacyl-[acyl-carrier-protein] synthase (n-C6:0), EC 2.3.1.41
   Butyryl-ACP (n-C4:0ACP) + proton + Malonyl-[acyl-carrier protein] -> 3-Oxohexanoyl-[acyl-carrier protein] + acyl carrier protein + Carbon dioxide  (cytoplasm)
   Genes: AYS22_RS01390 and AYS22_RS02900

72. 3-oxoacyl-[acyl-carrier-protein] reductase (n-C6:0), EC 1.1.1.100
   3-Oxohexanoyl-[acyl-carrier protein] + proton + Nicotinamide adenine dinucleotide phosphate - reduced <-> (R)-3-Hydroxyhexanoyl-[acyl-carrier protein] + Nicotinamide adenine dinucleotide phosphate  (cytoplasm)
   Genes: AYS22_RS02910 or AYS22_RS02530 or WP_001160858.1

73. 3-hydroxyacyl-[acyl-carrier-protein] dehydratase (n-C6:0), EC 4.2.1.59
   (R)-3-Hydroxyhexanoyl-[acyl-carrier protein] -> Water + trans-Hex-2-enoyl-[acyl-carrier protein]  (cytoplasm)

74. enoyl-[acyl-carrier-protein] reductase (NADH) (n-C6:0), EC 1.3.1.9
   proton + Nicotinamide adenine dinucleotide - reduced + trans-Hex-2-enoyl-[acyl-carrier protein] -> Hexanoyl-ACP (n-C6:0ACP) + Nicotinamide adenine dinucleotide  (cytoplasm)
   Genes: AYS22_RS01355

75. 3-oxoacyl-[acyl-carrier-protein] synthase (n-C8:0), EC 2.3.1.41
   proton + Hexanoyl-ACP (n-C6:0ACP) + Malonyl-[acyl-carrier protein] -> 3-Oxooctanoyl-[acyl-carrier protein] + acyl carrier protein + Carbon dioxide  (cytoplasm)
   Genes: AYS22_RS02900 and AYS22_RS01390

76. 3-oxoacyl-[acyl-carrier-protein] reductase (n-C8:0), EC 1.1.1.100
   3-Oxooctanoyl-[acyl-carrier protein] + proton + Nicotinamide adenine dinucleotide phosphate - reduced <-> (R)-3-Hydroxyoctanoyl-[acyl-carrier protein] + Nicotinamide adenine dinucleotide phosphate  (cytoplasm)
   Genes: AYS22_RS02530 or AYS22_RS02910 or WP_001160858.1

77. 3-hydroxyacyl-[acyl-carrier-protein] dehydratase (n-C8:0), EC 4.2.1.59
   (R)-3-Hydroxyoctanoyl-[acyl-carrier protein] -> Water + trans-Oct-2-enoyl-[acyl-carrier protein]  (cytoplasm)

78. enoyl-[acyl-carrier-protein] reductase (NADH) (n-C8:0), EC 1.3.1.9
   proton + Nicotinamide adenine dinucleotide - reduced + trans-Oct-2-enoyl-[acyl-carrier protein] -> Nicotinamide adenine dinucleotide + Octanoyl-ACP (n-C8:0ACP)  (cytoplasm)
   Genes: AYS22_RS01355

79. 3-oxoacyl-[acyl-carrier-protein] synthase (n-C10:0), EC 2.3.1.41
   proton + Malonyl-[acyl-carrier protein] + Octanoyl-ACP (n-C8:0ACP) -> 3-Oxodecanoyl-[acyl-carrier protein] + acyl carrier protein + Carbon dioxide  (cytoplasm)
   Genes: AYS22_RS01390 and AYS22_RS02900

80. 3-oxoacyl-[acyl-carrier-protein] reductase (n-C10:0), EC 1.1.1.100
   3-Oxodecanoyl-[acyl-carrier protein] + proton + Nicotinamide adenine dinucleotide phosphate - reduced <-> (R)-3-Hydroxydecanoyl-[acyl-carrier protein] + Nicotinamide adenine dinucleotide phosphate  (cytoplasm)
   Genes: AYS22_RS02530 or AYS22_RS02910 or WP_001160858.1

81. 3-hydroxyacyl-[acyl-carrier-protein] dehydratase (n-C10:0), EC 4.2.1.59
   (R)-3-Hydroxydecanoyl-[acyl-carrier protein] -> Water + trans-Dec-2-enoyl-[acyl-carrier protein]  (cytoplasm)

82. enoyl-[acyl-carrier-protein] reductase (NADH) (n-C10:0), EC 1.3.1.9
   proton + Nicotinamide adenine dinucleotide - reduced + trans-Dec-2-enoyl-[acyl-carrier protein] -> Decanoyl-ACP (n-C10:0ACP) + Nicotinamide adenine dinucleotide  (cytoplasm)
   Genes: AYS22_RS01355

83. 3-oxoacyl-[acyl-carrier-protein] synthase (n-C12:0), EC 2.3.1.41
   Decanoyl-ACP (n-C10:0ACP) + proton + Malonyl-[acyl-carrier protein] -> 3-Oxododecanoyl-[acyl-carrier protein] + acyl carrier protein + Carbon dioxide  (cytoplasm)
   Genes: AYS22_RS01390 and AYS22_RS02900

84. 3-oxoacyl-[acyl-carrier-protein] reductase (n-C12:0), EC 1.1.1.100
   3-Oxododecanoyl-[acyl-carrier protein] + proton + Nicotinamide adenine dinucleotide phosphate - reduced <-> (R)-3-Hydroxydodecanoyl-[acyl-carrier protein] + Nicotinamide adenine dinucleotide phosphate  (cytoplasm)
   Genes: AYS22_RS02910 or AYS22_RS02530 or WP_001160858.1

85. 3-hydroxyacyl-[acyl-carrier-protein] dehydratase (n-C12:0), EC 4.2.1.59
   (R)-3-Hydroxydodecanoyl-[acyl-carrier protein] -> Water + trans-Dodec-2-enoyl-[acyl-carrier protein]  (cytoplasm)

86. enoyl-[acyl-carrier-protein] reductase (NADH) (n-C12:0), EC 1.3.1.9
   proton + Nicotinamide adenine dinucleotide - reduced + trans-Dodec-2-enoyl-[acyl-carrier protein] -> Dodecanoyl-ACP (n-C12:0ACP) + Nicotinamide adenine dinucleotide  (cytoplasm)
   Genes: AYS22_RS01355

87. 3-oxoacyl-[acyl-carrier-protein] synthase (n-C14:0), EC 2.3.1.41
   Dodecanoyl-ACP (n-C12:0ACP) + proton + Malonyl-[acyl-carrier protein] -> 3-Oxotetradecanoyl-[acyl-carrier protein] + acyl carrier protein + Carbon dioxide  (cytoplasm)
   Genes: AYS22_RS02900 and AYS22_RS01390

88. 3-oxoacyl-[acyl-carrier-protein] reductase (n-C14:0), EC 1.1.1.100
   3-Oxotetradecanoyl-[acyl-carrier protein] + proton + Nicotinamide adenine dinucleotide phosphate - reduced <-> (R)-3-Hydroxytetradecanoyl-[acyl-carrier protein] + Nicotinamide adenine dinucleotide phosphate  (cytoplasm)
   Genes: AYS22_RS02530 or AYS22_RS02910 or WP_001160858.1

89. 3-hydroxyacyl-[acyl-carrier-protein] dehydratase (n-C14:0), EC 4.2.1.59
   (R)-3-Hydroxytetradecanoyl-[acyl-carrier protein] -> Water + trans-Tetradec-2-enoyl-[acyl-carrier protein]  (cytoplasm)

90. enoyl-[acyl-carrier-protein] reductase (NADH) (n-C14:0), EC 1.3.1.9
   proton + Nicotinamide adenine dinucleotide - reduced + trans-Tetradec-2-enoyl-[acyl-carrier protein] -> Myristoyl-ACP (n-C14:0ACP) + Nicotinamide adenine dinucleotide  (cytoplasm)
   Genes: AYS22_RS01355

91. 3-oxoacyl-[acyl-carrier-protein] synthase (n-C16:0), EC 2.3.1.41
   proton + Malonyl-[acyl-carrier protein] + Myristoyl-ACP (n-C14:0ACP) -> 3-Oxohexadecanoyl-[acyl-carrier protein] + acyl carrier protein + Carbon dioxide  (cytoplasm)
   Genes: AYS22_RS02900 and AYS22_RS01390

92. 3-oxoacyl-[acyl-carrier-protein] reductase (n-C16:0), EC 1.1.1.100
   3-Oxohexadecanoyl-[acyl-carrier protein] + proton + Nicotinamide adenine dinucleotide phosphate - reduced <-> R-3-hydroxypalmitoyl-[acyl-carrier protein] + Nicotinamide adenine dinucleotide phosphate  (cytoplasm)
   Genes: AYS22_RS02910 or AYS22_RS02530 or WP_001160858.1

93. 3-hydroxyacyl-[acyl-carrier-protein] dehydratase (n-C16:0), EC 4.2.1.59
   R-3-hydroxypalmitoyl-[acyl-carrier protein] -> Water + trans-Hexadec-2-enoyl-[acyl-carrier protein]  (cytoplasm)

94. enoyl-[acyl-carrier-protein] reductase (NADH) (n-C16:0), EC 1.3.1.9
   proton + Nicotinamide adenine dinucleotide - reduced + trans-Hexadec-2-enoyl-[acyl-carrier protein] -> Nicotinamide adenine dinucleotide + Palmitoyl-ACP (n-C16:0ACP)  (cytoplasm)
   Genes: AYS22_RS01355

95. 3-oxoacyl-[acyl-carrier-protein] synthase (n-C18:0), EC 2.3.1.41
   proton + Malonyl-[acyl-carrier protein] + Palmitoyl-ACP (n-C16:0ACP) -> 3-Oxooctadecanoyl-[acyl-carrier protein] + acyl carrier protein + Carbon dioxide  (cytoplasm)
   Genes: AYS22_RS01390 and AYS22_RS02900

96. 3-oxoacyl-[acyl-carrier-protein] reductase (n-C18:0), EC 1.1.1.100
   3-Oxooctadecanoyl-[acyl-carrier protein] + proton + Nicotinamide adenine dinucleotide phosphate - reduced <-> (R)-3-Hydroxyoctadecanoyl-[acyl-carrier protein] + Nicotinamide adenine dinucleotide phosphate  (cytoplasm)
   Genes: AYS22_RS02910 or AYS22_RS02530

97. 3-hydroxyacyl-[acyl-carrier-protein] dehydratase (n-C18:0), EC 4.2.1.59
   (R)-3-Hydroxyoctadecanoyl-[acyl-carrier protein] -> Water + trans-octadec-2-enoyl-[acyl-carrier protein]  (cytoplasm)

98. enoyl-[acyl-carrier-protein] reductase (NADH) (n-C18:0), EC 1.3.1.9
   proton + Nicotinamide adenine dinucleotide - reduced + trans-octadec-2-enoyl-[acyl-carrier protein] -> Nicotinamide adenine dinucleotide + Octadecanoyl-ACP (n-C18:0ACP)  (cytoplasm)
   Genes: AYS22_RS01355

99. Fatty Acid Synthase Polyunsaturated Fatty Acid Biosynthesis, EC 2.3.1.85
   3-Oxostearoyl-ACP + proton + Nicotinamide adenine dinucleotide phosphate - reduced -> 3-Hydroxystearoyl-ACP + Nicotinamide adenine dinucleotide phosphate  (cytoplasm)
   Genes: WP_001160858.1

Genes: AYS22_RS02530, AYS22_RS02910, WP_001160858.1, AYS22_RS01390, AYS22_RS02900, AYS22_RS01355

Subsystem: Fatty acid synthesis